Glyoxylate and dicarboxylate metabolism in Bifidobacterium longum subsp longum 2 2B
Subsystem of AGORA2 Bifidobacterium longum subsp longum 2 2B, a genome-scale metabolic model of Bifidobacterium longum subsp longum 2 2B, version 2.01. It holds 6 reactions and 9 genes.

- Formate + NAD+ → CO2 + NADH in the cytosol. Formate Dehydrogenase (EC 1.2.1.2), encoded by HMPREF1315_RS03895.
- CO2 + glycolaldehyde → H+ + 3-hydroxypyruvate in the cytosol. Glycoaldehyde:CO2 ligase (EC 4.1.1.40), encoded by HMPREF1315_RS00670.
- glyoxylate + H2O + NAD+ → 2 H+ + NADH + oxalate(2-) in the cytosol. Glyoxylate Oxidase, encoded by HMPREF1315_RS09035 or WP_007057656.1.
- ATP + D-glycerate → D-Glycerate 2-phosphate + ADP + H+ in the cytosol. Glycerate Kinase (EC 2.7.1.165, 2.7.1.31), encoded by HMPREF1315_RS02190.
- H+ + (S)-lactaldehyde + NADH ⇌ (S)-propane-1,2-diol + NAD+ in the cytosol. lacaldehyde reductase (S-propane-1,2-diol forming) (EC 1.1.1.77), encoded by (HMPREF1315_RS08560 or WP_007052368.1) or (WP_007052368.1 or HMPREF1315_RS08560).
- 2-phosphonatoglycolate(3-) + H2O → glycolate + phosphate in the cytosol. Phosphoglycolate Phosphatase (EC 3.1.3.18), encoded by HMPREF1315_RS05600 or HMPREF1315_RS03775.